iCN718 strain model 470.2122: Aminosugars metabolism
Organism: Acinetobacter baumannii strain 470.2122
9 reactions and 7 genes.

1. Glutamine-fructose-6-phosphate transaminase, EC 2.6.1.16
   D-Fructose 6-phosphate + L-Glutamine -> D-Glucosamine 6-phosphate + L-Glutamate  (cytosol)
   Genes: ABAYE0089

2. Phosphoglucosamine mutase, EC 5.4.2.10
   D-Glucosamine 1-phosphate <-> D-Glucosamine 6-phosphate  (cytosol)
   Genes: ABAYE0167

3. Glucosamine-1-phosphate N-acetyltransferase, EC 2.3.1.157, 2.3.1.4
   Acetyl-CoA + D-Glucosamine 1-phosphate -> N-Acetyl-D-glucosamine 1-phosphate + Coenzyme A + H+  (cytosol)
   Genes: ABAYE0090

4. UDP-N-acetylglucosamine diphosphorylase, EC 2.7.7.23
   N-Acetyl-D-glucosamine 1-phosphate + H+ + UTP C9H11N2O15P3 <-> Diphosphate + UDP-N-acetyl-D-glucosamine  (cytosol)
   Genes: ABAYE0090

5. UDP-N-acetyl-D-glucosamine 2-epimerase (Hydrolysis), EC 3.2.1.183, 5.1.3.14, 5.1.3.7
   H2O + UDP-N-acetyl-D-glucosamine <-> N-Acetyl-D-mannosamine + H+ + UDP C9H11N2O12P2  (cytosol)
   Genes: ABAYE0969

6. UDP-N-acetylglucosamine 2-epimerase, EC 5.1.3.14
   UDP-N-acetyl-D-glucosamine <-> UDP-N-acetyl-D-mannosamine  (cytosol)
   Genes: ABAYE0969

7. UDP-N-acetylglucosamine 1-carboxyvinyltransferase, EC 2.5.1.7
   Phosphoenolpyruvate + UDP-N-acetyl-D-glucosamine -> Phosphate + UDP-N-acetyl-3-O-(1-carboxyvinyl)-D-glucosamine  (cytosol)
   Genes: ABAYE3133

8. UDP-N-acetylenolpyruvoylglucosamine reductase, EC 1.3.1.98
   H+ + Nicotinamide adenine dinucleotide phosphate - reduced + UDP-N-acetyl-3-O-(1-carboxyvinyl)-D-glucosamine -> Nicotinamide adenine dinucleotide phosphate + UDP-N-acetylmuramate  (cytosol)
   Genes: ABAYE1526

9. Beta-N-acetylhexosaminidase, cytosol, EC 3.2.1.52
   N,N'-diacetylchitobiose + H2O -> 2 N-Acetyl-D-glucosamine  (cytosol)
   Genes: ABAYE3272